Pathway: Nucleotide excision repair - Streptococcus equi subsp. zooepidemicus CY
KEGG pathway sequ03420
Organism: Streptococcus equi subsp. zooepidemicus CY (Prokaryotes > Bacteria > Bacilli > Streptococcus)
Projected from a reference pathway through KEGG orthologs, so not all of it need apply to this organism.
Class: Genetic Information Processing > Replication and repair

[Genes]
- Q426_09400: transcription-repair coupling factor [K03723; EC 5.6.2.4]
- uvrA (Q426_07540): excinuclease ABC subunit A [K03701]
- Q426_02760: excinuclease ABC subunit B [K03702]
- Q426_03165: excinuclease ABC subunit C [K03703]
- Q426_04710: ATP-dependent DNA helicase PcrA [K03657; EC 5.6.2.4]
- Q426_08365: DNA polymerase I [K02335; EC 2.7.7.7]
- Q426_05250: DNA ligase LigA [K01972; EC 6.5.1.2]
